AGORA2 Streptococcus pneumoniae GA19923: Valine, leucine, and isoleucine metabolism
Organism: Streptococcus pneumoniae GA19923
22 reactions and 12 genes.

- (R)-2,3-Dihydroxy-3-methylbutanoate → 3-methyl-2-oxobutanoate + H2O in the cytosol. dihydroxy-acid dehydratase (2,3-dihydroxy-3-methylbutanoate) (EC 4.2.1.9), encoded by 760801.3.2047.peg. MetaNetX MNXR68691.
- 3-Carboxy-3-hydroxy-4-methylpentanoate + CoA + H+ ⇌ 3-methyl-2-oxobutanoate + Acetyl-CoA + H2O in the cytosol. 3-methyl-2-oxobutanoate synthase (EC 2.3.3.13, 4.1.3.12), encoded by 760801.3.929.peg or 760801.3.930.peg. MetaNetX MNXR3135.
- 2-Oxoglutarate + L-valine ⇌ 3-methyl-2-oxobutanoate + L-glutamate in the cytosol. Valine Transaminase (EC 2.6.1.42, 2.6.1.6), encoded by 760801.3.1296_18.peg. KEGG R01214; MetaNetX MNXR96230.
- 2-Oxoglutarate + L-isoleucine ⇌ 3-methyl-2-oxopentanoate + L-glutamate in the cytosol. Isoleucine Transaminase (EC 2.6.1.42), encoded by 760801.3.1296_18.peg. Rhea 24804; KEGG R02199; MetaNetX MNXR96228.
- 3-methyl-2-oxopentanoate + CoA + NAD+ → 2-methylbutanoyl-CoA(4-) + CO2 + NADH in the cytosol. 2-oxoisovalerate dehydrogenase (acylating; 3-methyl-2-oxopentanoate) (EC 1.2.1.25), no gene assigned. MetaNetX MNXR79602.
- 2-Oxoglutarate + L-leucine ⇌ 4-methyl-2-oxopentanoate + L-glutamate in the cytosol. Leucine Transaminase (EC 2.6.1.42, 2.6.1.6, 2.6.1.67), encoded by 760801.3.1296_18.peg. Rhea 18324; KEGG R01090; MetaNetX MNXR96229.
- 4-methyl-2-oxopentanoate + CoA + NAD+ ⇌ CO2 + Isovaleryl-CoA + NADH in the cytosol. 2-oxoisovalerate dehydrogenase (acylating; 4-methyl-2-oxopentaoate) (EC 1.2.1.25), no gene assigned. MetaNetX MNXR3955.
- D-erythro-3-Methylmalate + NAD+ → 2-Oxobutanoate + CO2 + NADH in the cytosol. (2R,3S)-3-methylmalate:NAD+ oxidoreductase, encoded by 760801.3.931.peg.
- 2-Oxobutanoate + Hydroxy ethyl Thiamin diphosphate ⇌ (S)-2-Aceto-2-hydroxybutanoate + Thiamine diphosphate in the cytosol. (S)-2-Aceto-2-hydroxybutanoate pyruvate-lyase (carboxylating) (EC 2.2.1.6), encoded by 760801.3.433_6.peg or 760801.3.434_7.peg. MetaNetX MNXR79679.
- (S)-2-Aceto-2-hydroxybutanoate ⇌ (R)-3-Hydroxy-3-methyl-2-oxopentanoate in the cytosol. (S)-2-Aceto-2-hydroxybutanoate isomerase (EC 1.1.1.86, 5.4.99.3), encoded by CN68_RS05535. MetaNetX MNXR76597.
- (R)-2,3-Dihydroxy-3-methylpentanoate + NADP+ ⇌ (R)-3-Hydroxy-3-methyl-2-oxopentanoate + H+ + NADPH in the cytosol. (R)-2,3-Dihydroxy-3-methylpentanoate:NADP+ oxidoreductase (EC 1.1.1.86), encoded by CN68_RS05535. MetaNetX MNXR83171.
- (S)-2-Aceto-2-hydroxybutanoate + H+ + NADPH ⇌ (R)-2,3-Dihydroxy-3-methylpentanoate + NADP+ in the cytosol. ketol-acid reductoisomerase (2-Acetolactate) (EC 1.1.1.86), encoded by 760801.3.435.peg.
- (R)-2,3-Dihydroxy-3-methylpentanoate → 3-methyl-2-oxopentanoate + H2O in the cytosol. Dihydroxy-acid dehydratase (2,3-dihydroxy-3-methylpentanoate) (EC 4.2.1.9), encoded by 760801.3.2047.peg. MetaNetX MNXR79704.
- H+ + Pyruvate + Thiamine diphosphate → CO2 + Hydroxy ethyl Thiamin diphosphate in the cytosol. pyruvatethiamin diphosphate acetaldehydetransferase (EC 2.2.1.6), encoded by CN68_RS05530 and CN68_RS05525. MetaNetX MNXR73600.
- (S)-2-Acetolactate + Thiamine diphosphate ⇌ Hydroxy ethyl Thiamin diphosphate + Pyruvate in the cytosol. 2-Acetolactate pyruvate-lyase (carboxylating) (EC 2.2.1.6), encoded by 760801.3.433_6.peg or 760801.3.434_7.peg. MetaNetX MNXR70454.
- 3-Carboxy-2-hydroxy-4-methylpentanoate + NAD+ ⇌ 3-Carboxy-4-methyl-2-oxopentanoate + H+ + NADH in the cytosol. 3-isopropylmalate dehydrogenase (EC 1.1.1.85), encoded by 760801.3.931.peg. MetaNetX MNXR3132.
- 3-Carboxy-4-methyl-2-oxopentanoate + H+ → 4-methyl-2-oxopentanoate + CO2 in the cytosol. 2-Oxo-4-methyl-3-carboxypentanoate decarboxylation (EC 1.1.1.85), no gene assigned. MetaNetX MNXR3962.
- 3-Carboxy-2-hydroxy-4-methylpentanoate ⇌ 2-Isopropylmaleate + H2O in the cytosol. 3-isopropylmalate dehydratase (EC 4.2.1.33), encoded by 760801.3.933_16.peg. MetaNetX MNXR3134.
- 2-Isopropylmaleate + H2O ⇌ 3-Carboxy-3-hydroxy-4-methylpentanoate in the cytosol. 2-isopropylmalate hydratase (EC 4.2.1.33), encoded by 760801.3.933_16.peg. MetaNetX MNXR3133.
- (R)-2,3-Dihydroxy-3-methylbutanoate + NADP+ ⇌ (S)-2-Acetolactate + H+ + NADPH in the cytosol. ketol-acid reductoisomerase (2,3-dihydroxy-3-methylbutanoate) (EC 1.1.1.86), encoded by 760801.3.435.peg. MetaNetX MNXR69294.
- (S)-2-Acetolactate ⇌ 2-Oxo-3-hydroxyisovalerate in the cytosol. (S)-2-Acetolactate isomerase (EC 5.4.99.3, 1.1.1.86), encoded by 760801.3.435.peg. MetaNetX MNXR74397.
- (R)-2,3-Dihydroxy-3-methylbutanoate + NADP+ ⇌ 2-Oxo-3-hydroxyisovalerate + H+ + NADPH in the cytosol. ketol-acid reductoisomerase (2,3-dihydroxy-3-methylbutanoate) (EC 1.1.1.86), encoded by 760801.3.435.peg. MetaNetX MNXR74267.

Genes: CN68_RS05535, 760801.3.929.peg, 760801.3.930.peg, 760801.3.433_6.peg, 760801.3.434_7.peg, CN68_RS05530, CN68_RS05525, 760801.3.435.peg, 760801.3.2047.peg, 760801.3.1296_18.peg, 760801.3.931.peg, 760801.3.933_16.peg